SRR9220747.asm1 (Gibbons-Lab/2021_microbiome_course_data): Lysine biosynthesis
Organism: an organism or community that the file does not name
3 reactions and 3 genes.
The model file names no subsystems; reactions are grouped by the subsystem or pathway that their identifiers have in BiGG, VMH, KEGG or MetaCyc, so a group may be only a fragment of its pathway.

- L-Glutamate + N-Acetyl-L-2-amino-6-oxopimelate ⇌ 2-Oxoglutarate + N6-Acetyl-LL-2,6-diaminoheptanedioate in the cytosol. E N-acetyl-L,L-diaminopimelate aminotransferase (EC 2.6.1.-), encoded by k141_33_519.
- H2O + N6-Acetyl-LL-2,6-diaminoheptanedioate ⇌ LL-2,6-Diaminoheptanedioate + Acetate in the cytosol. N-acetyl-L,L-diaminopimelate deacetylase (EC 3.5.1.47), encoded by k141_19_58.
- 2,3-Dihydrodipicolinate + H+ + NADH → NAD+ + 2,3,4,5-Tetrahydrodipicolinate in the cytosol. Dihydrodipicolinate reductase (NADH) reversible (EC 1.3.1.26), encoded by k141_9_9.